# NAD Phosphorylation and Dephosphorylation (SMP0357436)

Organism: Stenotrophomonas maltophilia D457
Category: Metabolite Pathway / Metabolic
Propagated by homology from SMP0002093

## Description
NAD kinase is required for converting NAD to NADP in various organisms such as groups of archaea, eubacteria and eukaryotes. For example, NAD kinase has shown its important role for the growth in Salmonella enterica and the importance in E.coli. NADP can be converted back to NAD via facilitation of alkaline phosphatase with water (hydroxylation).